Glucosinolate biosynthesis in Xanthomonas campestris pv. raphani 756C
Subsystem of Path2Models BMID000000142645, a genome-scale metabolic model of Xanthomonas campestris pv. raphani 756C. It holds 3 reactions and 3 genes.
The model assigns no subsystems; reactions are grouped by the KEGG pathway of their KEGG reaction, so a group may be only a fragment of its pathway. Arrows are two-way because the pipeline did not curate directions.

- 3-methyl-2-oxobutanoate + L-glutamate <-> L-valine zwitterion + 2-oxoglutarate in the intracellular. L-Valine:2-oxoglutarate aminotransferase (EC 2.6.1.42, 2.6.1.6), encoded by XCR_1039 or XCR_1557 or XCR_3701. KEGG R01214.
- 2-oxoglutarate + L-isoleucine zwitterion <-> (S)-3-methyl-2-oxovalerate + L-glutamate in the intracellular. L-Isoleucine:2-oxoglutarate aminotransferase (EC 2.6.1.42, 2.6.1.67), encoded by XCR_1039 or XCR_1557. KEGG R02199.
- 4-methyl-2-oxopentanoate + L-glutamate <-> L-leucine zwitterion + 2-oxoglutarate in the intracellular. L-Leucine:2-oxoglutarate aminotransferase (EC 2.6.1.42, 2.6.1.6, 2.6.1.67), encoded by XCR_1039 or XCR_1557. KEGG R01090.